One subsystem of blankName (saracardoso/Metabolic_Models), a genome-scale metabolic model of Homo sapiens: 21 reactions and 14 genes.

- (13Z)-docosenoyl-CoA + FAD → FADH2 + trans,cis-2,13-docosadienoyl-CoA in the mitochondria. MAR03218 (EC 1.3.8.7, 1.3.8.8, 1.3.8.9, 1.3.99.-), encoded by ACADVL or ACADL or ACADM or ACAD9.
- H2O + trans,cis-2,13-docosadienoyl-CoA → 3(S)-hydroxy-13-cis-docosenoyl-CoA in the mitochondria. MAR03219 (EC 4.2.1.17), encoded by HADHA and EHHADH and ECHS1.
- 3(S)-hydroxy-13-cis-docosenoyl-CoA + NAD+ → 3-oxo-13cis-docosenoyl-CoA + H+ + NADH in the mitochondria. MAR03220 (EC 1.1.1.35, 1.1.1.211), encoded by HSD17B10 and HADHA and HADH.
- 3-oxo-13cis-docosenoyl-CoA + CoA → (11Z)-eicosenoyl-CoA + acetyl-CoA in the mitochondria. MAR03221 (EC 2.3.1.16, 1.1.1.211), encoded by HADHA and HADHB and ACAA2.
- (11Z)-eicosenoyl-CoA + FAD → FADH2 + trans,cis-2,11-eicosadienoyl-CoA in the mitochondria. MAR03222 (EC 1.3.8.7, 1.3.8.8, 1.3.8.9, 1.3.99.-), encoded by ACADVL or ACADL or ACADM or ACAD9.
- H2O + trans,cis-2,11-eicosadienoyl-CoA → 3(S)-hydroxy-11-cis-eicosenoyl-CoA in the mitochondria. MAR03223 (EC 4.2.1.17), encoded by HADHA and EHHADH and ECHS1.
- 3(S)-hydroxy-11-cis-eicosenoyl-CoA + NAD+ → 3-oxo-11-cis-eicosenoyl-CoA + H+ + NADH in the mitochondria. MAR03224 (EC 1.1.1.35, 1.1.1.211), encoded by HSD17B10 and HADHA and HADH.
- 3-oxo-11-cis-eicosenoyl-CoA + CoA → acetyl-CoA + oleoyl-CoA in the mitochondria. MAR03225 (EC 2.3.1.16, 1.1.1.211), encoded by HADHA and HADHB and ACAA2.
- FAD + oleoyl-CoA → FADH2 + trans,cis-octadeca-2,9-dienoyl-CoA in the mitochondria. MAR03226 (EC 1.3.8.7, 1.3.8.8, 1.3.8.9, 1.3.99.-), encoded by ACADVL or ACADL or ACADM or ACAD9.
- H2O + trans,cis-octadeca-2,9-dienoyl-CoA → (S)-3-hydroxyoleyleoyl-CoA in the mitochondria. MAR03227 (EC 4.2.1.17), encoded by HADHA and EHHADH and ECHS1.
- (S)-3-hydroxyoleyleoyl-CoA + NAD+ → 3-oxooleoyl-CoA + H+ + NADH in the mitochondria. MAR03228 (EC 1.1.1.35, 1.1.1.211), encoded by HSD17B10 and HADHA and HADH.
- 3-oxooleoyl-CoA + CoA → 7-hexadecenoyl-CoA + acetyl-CoA in the mitochondria. MAR03229 (EC 2.3.1.16, 1.1.1.211), encoded by HADHA and HADHB and ACAA2.
- 7-hexadecenoyl-CoA + FAD → FADH2 + trans,cis-hexadeca-2,7-dienoyl-CoA in the mitochondria. MAR03230 (EC 1.3.8.7, 1.3.8.8, 1.3.8.9, 1.3.99.-), encoded by ACADVL or ACADL or ACADM or ACAD9. PMID 1047780, 8973539, 11135616.
- H2O + trans,cis-hexadeca-2,7-dienoyl-CoA → (S)-3-hydroxy-7-hexadecenoyl-CoA in the mitochondria. MAR03231 (EC 4.2.1.17), encoded by HADHA and EHHADH and ECHS1. PMID 9920399, 10407780, 9568246, 7923814.
- (S)-3-hydroxy-7-hexadecenoyl-CoA + NAD+ → 3-oxo-7-hexadecenoyl-CoA + H+ + NADH in the mitochondria. MAR03232 (EC 1.1.1.35, 1.1.1.211), encoded by HSD17B10 and HADHA and HADH. PMID 7923814, 8319713, 11427448, 9920399.
- 3-oxo-7-hexadecenoyl-CoA + CoA → 5-tetradecenoyl-CoA + acetyl-CoA in the mitochondria. MAR03233 (EC 2.3.1.16, 1.1.1.211), encoded by HADHA and HADHB and ACAA2. PMID 7923814, 9920399, 9568246.
- 5-tetradecenoyl-CoA + FAD → FADH2 + trans,cis-myristo-2,5-dienoyl-CoA in the mitochondria. MAR03234 (EC 1.3.8.7, 1.3.8.8, 1.3.8.9, 1.3.99.-), encoded by ACADVL or ACADL or ACADM or ACAD9. PMID 1047780, 8973539, 11135616.
- H2O + trans,cis-myristo-2,5-dienoyl-CoA → cis-(3S)-hydroxytetradec-5-enoyl-CoA in the mitochondria. MAR03235 (EC 4.2.1.17), encoded by HADHA and EHHADH and ECHS1. PMID 9568246, 7923814, 9920399, 10407780.
- cis-(3S)-hydroxytetradec-5-enoyl-CoA + NAD+ → 3-oxomyrist-5-enoyl-CoA + H+ + NADH in the mitochondria. MAR03236 (EC 1.1.1.35, 1.1.1.211), encoded by HSD17B10 and HADHA and HADH. PMID 8319713, 11427448, 9920399, 7923814.
- 3-oxomyrist-5-enoyl-CoA + CoA → (3Z)-dodecenoyl-CoA + acetyl-CoA in the mitochondria. MAR03237 (EC 2.3.1.16, 1.1.1.211), encoded by HADHA and HADHB and ACAA2. PMID 9920399, 9568246, 7923814.
- (2E)-dodecenoyl-CoA ⇌ (3Z)-dodecenoyl-CoA in the mitochondria. MAR03239 (EC 5.3.3.8, 5.3.3.-), encoded by ECH1 or ECI1 or ECI2. PMID 8486162. Rhea 23719, 23716; KEGG R04100; MetaNetX MNXR97183.

Subsystem: Beta oxidation of unsaturated fatty acids (n-9) (mitochondrial)